Path2Models BMID000000141312: Selenocompound metabolism
Organism: Metallosphaera cuprina (strain Ar-4)
4 reactions and 5 genes.
The model assigns no subsystems; reactions are grouped by the KEGG pathway of their KEGG reaction, so a group may be only a fragment of its pathway. Arrows are two-way because the pipeline did not curate directions.

reaction | equation | compartment | EC | gene rule | PMID
MNXR15372_i: Hydrogen selenide:NADP+ oxidoreductase | 2 H(+) + 3 H2O + 3 NADP(+) + hydrogen selenide <=> 5 H(+) + selenous acid + 3 NADPH | intracellular | 1.8.1.2, 1.8.1.9 | MCUP_RS06335 or trxB | -
MNXR59708_i: Selenomethionine:tRNAMet ligase (AMP-forming) | diphosphate(3-) + AMP + Sem-tRNA(Met) <=> L-selenomethionine + ATP + tRNA(Met) | intracellular | 6.1.1.10 | metG | -
MNXR61122_i: 5-methyltetrahydropteroyltri-L-glutamate:L-selenohomocysteine Se-methyltransferase | 5 H(+) + L-selenomethionine + tetrahydropteroyltri-L-glutamate(4-) <=> 5 H(+) + selenohomocysteine + 5-methyltetrahydropteroyltri-L-glutamate(4-) | intracellular | 2.1.1.13, 2.1.1.14 | MCUP_RS00320 or MCUP_RS00325 | -
MNXR61128_i: methaneselenol:NADP+ oxidoreductase | 2 H2O + 2 NADP(+) + methylselenol <=> 2 H(+) + Methylselenic acid + 2 NADPH | intracellular | 1.8.1.9 | MCUP_RS06335 or trxB | -